Tyrosine metabolism in Escherichia coli O7:K1 (strain IAI39 / ExPEC)
Subsystem of Path2Models BMID000000140412, a genome-scale metabolic model of Escherichia coli O7:K1 (strain IAI39 / ExPEC). It holds 10 reactions and 15 genes.
The model assigns no subsystems; reactions are grouped by the KEGG pathway of their KEGG reaction, so a group may be only a fragment of its pathway. Arrows are two-way because the pipeline did not curate directions.

1. Succinate-semialdehyde:NADP+ oxidoreductase, EC 1.2.1.16, 1.2.1.79
   2 H(+) + succinate(2-) + NADPH ⇌ 4-oxobutanoate + H2O + NADP(+)  (intracellular)
   Genes: ECIAI39_2847 or MetaCyc_GJ8I_1858_MONOMER or MetaCyc_GJ8I_2945_MONOMER

2. Succinate-semialdehyde:NAD+ oxidoreductase, EC 1.2.1.16, 1.2.1.24
   2 H(+) + NADH(2-) + succinate(2-) ⇌ 4-oxobutanoate + H2O + NAD(+)  (intracellular)
   Genes: ECIAI39_2847

3. 3,4-dihydroxyphenylethyleneglycol:NAD+ oxidoreductase, EC 1.1.1.1
   3,4-dihydroxyphenylethyleneglycol + NAD(+) ⇌ H(+) + NADH(2-) + 3,4-dihydroxymandelaldehyde  (intracellular)
   Genes: ECIAI39_0322 or ECIAI39_1575 or ECIAI39_1742 or ECIAI39_4107 or MetaCyc_GJ8I_332_MONOMER or MetaCyc_GJ8I_1812_MONOMER or MetaCyc_GJ8I_4254_MONOMER

4. 3,4-Dihydroxymandelaldehyde:NAD+ oxidoreductase, EC 1.2.1.3, 1.2.1.5
   H(+) + H(+) + NADH(2-) + 3,4-dihydroxymandelate ⇌ 3,4-dihydroxymandelaldehyde + H2O + NAD(+)  (intracellular)
   Genes: MetaCyc_GJ8I_1718_MONOMER

5. 4-Hydroxyphenylethanol:NAD+ oxidoreductase, EC 1.1.1.1, 1.1.1.90
   H(+) + NADH(2-) + (4-hydroxyphenyl)acetaldehyde ⇌ 2-(4-hydroxyphenyl)ethanol + NAD(+)  (intracellular)
   Genes: MetaCyc_GJ8I_332_MONOMER or MetaCyc_GJ8I_1812_MONOMER or MetaCyc_GJ8I_4254_MONOMER

6. 3-Methoxy-4-hydroxyphenylglycolaldehyde:NAD+ oxidoreductase, EC 1.2.1.3, 1.2.1.5
   2 H(+) + NADH(2-) + vanillylmandelate ⇌ 3-methoxy-4-hydroxyphenylglycolaldehyde + H2O + NAD(+)  (intracellular)
   Genes: MetaCyc_GJ8I_1718_MONOMER

7. 3,4-Dihydroxyphenylacetaldehyde:NAD+ oxidoreductase, EC 1.2.1.29, 1.2.1.3, 1.2.1.5
   2 H(+) + NADH(2-) + (3,4-dihydroxyphenyl)acetate ⇌ 3,4-dihydroxyphenylacetaldehyde + H2O + NAD(+)  (intracellular)
   Genes: MetaCyc_GJ8I_1718_MONOMER

8. L-tyrosine:2-oxoglutarate aminotransferase, EC 2.6.1.1, 2.6.1.5, 2.6.1.57, 2.6.1.9
   2-oxoglutarate + L-tyrosine zwitterion ⇌ 3-(4-hydroxyphenyl)pyruvate + L-glutamate  (intracellular)
   Genes: ECIAI39_2219 or ECIAI39_0997 or ECIAI39_4474 or MetaCyc_GJ8I_4637_MONOMER

9. L-Tyrosine:oxygen oxidoreductase (deaminating), EC 1.4.3.2
   H(+) + H2O + dioxygen + L-tyrosine zwitterion ⇌ H(+) + NH4(+) + 3-(4-hydroxyphenyl)pyruvate + hydrogen peroxide  (intracellular)
   Genes: ECIAI39_0997 or ECIAI39_2219 or ECIAI39_4474

10. L-tyrosine:pyruvate aminotransferase, EC 2.6.1.58
   pyruvate + L-tyrosine zwitterion ⇌ 3-(4-hydroxyphenyl)pyruvate + L-alanine zwitterion  (intracellular)
   Genes: ECIAI39_0997 or ECIAI39_2219 or ECIAI39_4474

Genes: ECIAI39_2847, MetaCyc_GJ8I_1858_MONOMER, MetaCyc_GJ8I_2945_MONOMER, ECIAI39_0322, ECIAI39_1575, ECIAI39_1742, ECIAI39_4107, MetaCyc_GJ8I_332_MONOMER, MetaCyc_GJ8I_1812_MONOMER, MetaCyc_GJ8I_4254_MONOMER, ECIAI39_2219, ECIAI39_0997, ECIAI39_4474, MetaCyc_GJ8I_4637_MONOMER, MetaCyc_GJ8I_1718_MONOMER